A KEGG organism pathway
Organism: Deefgea piscis (Prokaryotes > Bacteria > Betaproteobacteria > Deefgea)
Projected from a reference pathway through KEGG orthologs, so not all of it need apply to this organism.

## Reaction sequence 1
1. ADP => dADP. dADP + Thioredoxin disulfide + H2O <=> Thioredoxin + ADP (R02017, EC 1.17.4.1). Catalysed by ribonucleoside-diphosphate reductase alpha chain: HQN60_15260; ribonucleoside-diphosphate reductase beta chain: HQN60_15235.
2. dADP <=> dATP. ATP + dADP <=> ADP + dATP (R01137, EC 2.7.4.6). Catalysed by nucleoside-diphosphate kinase: ndk (HQN60_00575).
3. New starting compound: GDP => dGDP. dGDP + Thioredoxin disulfide + H2O <=> GDP + Thioredoxin (R02019, EC 1.17.4.1). Catalysed by ribonucleoside-diphosphate reductase alpha chain: HQN60_15260; ribonucleoside-diphosphate reductase beta chain: HQN60_15235.
4. dGDP <=> dGTP. ATP + dGDP <=> ADP + dGTP (R01857, EC 2.7.4.6). Catalysed by nucleoside-diphosphate kinase: ndk.
5. New starting compound: CDP => dCDP. dCDP + Thioredoxin disulfide + H2O <=> Thioredoxin + CDP (R02024, EC 1.17.4.1). Catalysed by ribonucleoside-diphosphate reductase alpha chain: HQN60_15260; ribonucleoside-diphosphate reductase beta chain: HQN60_15235.
6. dCDP <=> dCTP. ATP + dCDP <=> ADP + dCTP (R02326, EC 2.7.4.6). Catalysed by nucleoside-diphosphate kinase: ndk.
7. New starting compound: UDP <=> dUDP. dUDP + Thioredoxin disulfide + H2O <=> Thioredoxin + UDP (R02018, EC 1.17.4.1). Catalysed by ribonucleoside-diphosphate reductase alpha chain: HQN60_15260; ribonucleoside-diphosphate reductase beta chain: HQN60_15235.
8. dUDP <=> dUTP. ATP + dUDP <=> ADP + dUTP (R02331, EC 2.7.4.6). Catalysed by nucleoside-diphosphate kinase: ndk.

## Reaction sequence 2
1. UDP <=> dUDP. Reaction R02018 (HQN60_15260, HQN60_15235), as in step 7 of reaction sequence 1.
2. dUDP <=> dUTP. Reaction R02331 (ndk), as in step 8 of reaction sequence 1.
3. dUTP => dUMP. dUTP + H2O <=> dUMP + Diphosphate (R02100, EC 3.6.1.23). Catalysed by dUTP diphosphatase: dut (HQN60_14175).
4. dUMP => dTMP. dUMP + 5,10-Methylenetetrahydrofolate <=> Dihydrofolate + dTMP (R02101, EC 2.1.1.45). Catalysed by thymidylate synthase: HQN60_15415.
5. dTMP => dTDP. ATP + dTMP <=> ADP + dTDP (R02094, EC 2.7.4.9). Catalysed by dTMP kinase: HQN60_03630.
6. dTDP <=> dTTP. ATP + dTDP <=> ADP + dTTP (R02093, EC 2.7.4.6). Catalysed by nucleoside-diphosphate kinase: ndk.

## Reaction sequence 3
1. IMP => Xanthosine 5'-phosphate. IMP + NAD+ + H2O <=> Xanthosine 5'-phosphate + NADH + H+ (R01130, EC 1.1.1.205). Catalysed by IMP dehydrogenase: guaB (HQN60_00600).
2. Xanthosine 5'-phosphate => GMP. ATP + Xanthosine 5'-phosphate + Ammonia <=> AMP + Diphosphate + GMP (R01230, EC 6.3.5.2). Catalysed by GMP synthase (glutamine-hydrolysing): guaA (HQN60_01315), HQN60_07555. Alternatively: ATP + Xanthosine 5'-phosphate + L-Glutamine + H2O <=> AMP + Diphosphate + GMP + L-Glutamate (R01231, EC 6.3.5.2). Catalysed by GMP synthase (glutamine-hydrolysing): guaA, HQN60_07555.
3. GMP <=> GDP. ATP + GMP <=> ADP + GDP (R00332, EC 2.7.4.8). Catalysed by guanylate kinase: gmk (HQN60_08805).
4. GDP <=> GTP. ATP + GDP <=> ADP + GTP (R00330, EC 2.7.4.6). Catalysed by nucleoside-diphosphate kinase: ndk.

## Reaction sequence 4
1. UMP <=> UDP. ATP + UMP <=> ADP + UDP (R00158, EC 2.7.4.22). Catalysed by uridylate kinase: HQN60_14600.
2. UDP <=> UTP. ATP + UDP <=> ADP + UTP (R00156, EC 2.7.4.6). Catalysed by nucleoside-diphosphate kinase: ndk.
3. UTP => CTP. ATP + UTP + Ammonia <=> ADP + Orthophosphate + CTP (R00571, EC 6.3.4.2). Catalysed by CTP synthase: HQN60_13790. Alternatively: ATP + UTP + L-Glutamine + H2O <=> ADP + Orthophosphate + CTP + L-Glutamate (R00573, EC 6.3.4.2). Catalysed by CTP synthase: HQN60_13790.
4. CTP <=> CDP. ATP + CDP <=> ADP + CTP (R00570, EC 2.7.4.6). Catalysed by nucleoside-diphosphate kinase: ndk.

## Reaction sequence 5
1. IMP => N6-(1,2-Dicarboxyethyl)-AMP. GTP + IMP + L-Aspartate <=> GDP + Orthophosphate + N6-(1,2-Dicarboxyethyl)-AMP (R01135, EC 6.3.4.4). Catalysed by adenylosuccinate synthase: HQN60_00505.
2. N6-(1,2-Dicarboxyethyl)-AMP => AMP. N6-(1,2-Dicarboxyethyl)-AMP <=> Fumarate + AMP (R01083, EC 4.3.2.2). Catalysed by adenylosuccinate lyase: purB (HQN60_10330).
3. AMP <=> ADP. ATP + AMP <=> 2 ADP (R00127, EC 2.7.4.3). Catalysed by adenylate kinase: adk (HQN60_15025).
4. ADP <=> ATP. ATP + NDP <=> ADP + Nucleoside triphosphate (R00331, EC 2.7.4.6). Catalysed by nucleoside-diphosphate kinase: ndk.

## Reaction sequence 6 (genes listed for only part of it)
1. AMP => IMP. Reaction R00181. No gene is listed for this step.
2. IMP => Inosine. IMP + H2O <=> Inosine + Orthophosphate (R01126, EC 3.1.3.5). Catalysed by 5'-nucleotidase: HQN60_11620; 5'-nucleotidase: HQN60_01415; 5'/3'-nucleotidase: surE (HQN60_13525).
3. From the substrate of step 1: AMP => Adenosine. AMP + H2O <=> Adenosine + Orthophosphate (R00183, EC 3.1.3.5). Catalysed by 5'-nucleotidase: HQN60_11620; 5'-nucleotidase: HQN60_01415; 5'/3'-nucleotidase: surE.
4. Adenosine => Inosine. Adenosine + H2O <=> Inosine + Ammonia (R01560, EC 3.5.4.4). Catalysed by purine-nucleoside/S-methyl-5'-thioadenosine phosphorylase / adenosine deaminase: pgeF (HQN60_02750).
5. Inosine <=> Hypoxanthine. Inosine + Orthophosphate <=> Hypoxanthine + alpha-D-Ribose 1-phosphate (R01863, EC 2.4.2.1). Catalysed by purine-nucleoside/S-methyl-5'-thioadenosine phosphorylase / adenosine deaminase: pgeF; purine/pyrimidine-nucleoside phosphorylase: HQN60_09995.
6. Hypoxanthine => Xanthine. Reaction R01768 or R01769. No gene is listed for this step.
7. Xanthine => Urate. Reaction R02103 or R02107. No gene is listed for this step.

## Reaction sequence 7 (genes listed for only part of it)
1. GMP => Guanosine. GMP + H2O <=> Guanosine + Orthophosphate (R01227, EC 3.1.3.5). Catalysed by 5'-nucleotidase: HQN60_11620; 5'-nucleotidase: HQN60_01415; 5'/3'-nucleotidase: surE.
2. Guanosine <=> Guanine. Guanosine + Orthophosphate <=> Guanine + alpha-D-Ribose 1-phosphate (R02147, EC 2.4.2.1). Catalysed by purine-nucleoside/S-methyl-5'-thioadenosine phosphorylase / adenosine deaminase: pgeF; purine/pyrimidine-nucleoside phosphorylase: HQN60_09995.
3. Guanine => Xanthine. Reaction R01676. No gene is listed for this step.
4. Xanthine => Urate. Reaction R02103 or R02107. No gene is listed for this step.

## Further reactions
- Adenine <=> AMP. AMP + Diphosphate <=> Adenine + 5-Phospho-alpha-D-ribose 1-diphosphate (R00190, EC 2.4.2.7). Catalysed by adenine phosphoribosyltransferase: HQN60_13340.
- Adenine => Hypoxanthine. Adenine + H2O <=> Hypoxanthine + Ammonia (R01244, EC 3.5.4.2). Catalysed by adenine deaminase: HQN60_15250.
- Hypoxanthine => IMP. IMP + Diphosphate <=> Hypoxanthine + 5-Phospho-alpha-D-ribose 1-diphosphate (R01132, EC 2.4.2.8). Catalysed by hypoxanthine phosphoribosyltransferase: HQN60_13345.
- dGTP => Deoxyguanosine. dGTP + H2O <=> Deoxyguanosine + Triphosphate (R01856, EC 3.1.5.1). Catalysed by dGTPase: HQN60_07940.
- dGMP => Deoxyguanosine. dGMP + H2O <=> Deoxyguanosine + Orthophosphate (R01968, EC 3.1.3.5). Catalysed by 5'-nucleotidase: HQN60_11620; 5'-nucleotidase: HQN60_01415; 5'/3'-nucleotidase: surE.
- Guanine => GMP. GMP + Diphosphate <=> Guanine + 5-Phospho-alpha-D-ribose 1-diphosphate (R01229, EC 2.4.2.8). Catalysed by hypoxanthine phosphoribosyltransferase: HQN60_13345.
- dGMP <=> dGDP. ATP + dGMP <=> ADP + dGDP (R02090, EC 2.7.4.8). Catalysed by guanylate kinase: gmk.
- Uracil => UMP. UMP + Diphosphate <=> Uracil + 5-Phospho-alpha-D-ribose 1-diphosphate (R00966, EC 2.4.2.9). Catalysed by uracil phosphoribosyltransferase: upp (HQN60_01080).
- UMP => Uridine. UMP + H2O <=> Uridine + Orthophosphate (R00963, EC 3.1.3.5). Catalysed by 5'-nucleotidase: HQN60_11620; 5'-nucleotidase: HQN60_01415; 5'/3'-nucleotidase: surE.
- Uridine <=> Uracil. Uridine + Orthophosphate <=> Uracil + alpha-D-Ribose 1-phosphate (R01876, EC 2.4.2.2). Catalysed by purine/pyrimidine-nucleoside phosphorylase: HQN60_09995.
- CMP => Cytidine. CMP + H2O <=> Cytidine + Orthophosphate (R00511, EC 3.1.3.5). Catalysed by 5'-nucleotidase: HQN60_11620; 5'-nucleotidase: HQN60_01415; 5'/3'-nucleotidase: surE.
- CMP <=> CDP. ATP + CMP <=> ADP + CDP (R00512, EC 2.7.4.25). Catalysed by CMP/dCMP kinase: HQN60_13435.
- Cytidine <=> Cytosine. Cytidine + Orthophosphate <=> Cytosine + alpha-D-Ribose 1-phosphate (R02296, EC 2.4.2.2). Catalysed by purine/pyrimidine-nucleoside phosphorylase: HQN60_09995.
- dUMP => dUDP. ATP + dUMP <=> ADP + dUDP (R02098, EC 2.7.4.9). Catalysed by dTMP kinase: HQN60_03630.
- dUMP => Deoxyuridine. dUMP + H2O <=> Deoxyuridine + Orthophosphate (R02102, EC 3.1.3.5). Catalysed by 5'-nucleotidase: HQN60_11620; 5'-nucleotidase: HQN60_01415; 5'/3'-nucleotidase: surE.
- dCMP => Deoxycytidine. dCMP + H2O <=> Deoxycytidine + Orthophosphate (R01664, EC 3.1.3.5). Catalysed by 5'-nucleotidase: HQN60_11620; 5'-nucleotidase: HQN60_01415; 5'/3'-nucleotidase: surE.
- dCMP <=> dCDP. ATP + dCMP <=> ADP + dCDP (R01665, EC 2.7.4.25). Catalysed by CMP/dCMP kinase: HQN60_13435.
- dCTP => dUTP. dCTP + H2O <=> dUTP + Ammonia (R02325, EC 3.5.4.13). Catalysed by dCTP deaminase: HQN60_12085.
- dTMP => Thymidine. dTMP + H2O <=> Thymidine + Orthophosphate (R01569, EC 3.1.3.5). Catalysed by 5'-nucleotidase: HQN60_11620; 5'-nucleotidase: HQN60_01415; 5'/3'-nucleotidase: surE.
- Thymidine <=> Thymine. Thymidine + Orthophosphate <=> Thymine + 2-Deoxy-D-ribose 1-phosphate (R01570, EC 2.4.2.2). Catalysed by purine/pyrimidine-nucleoside phosphorylase: HQN60_09995.
- dTTP => dTMP. dTTP + H2O <=> dTMP + Diphosphate (R11323, EC 3.6.1.-). Catalysed by nucleoside triphosphate pyrophosphatase: maf (HQN60_06900).
- Adenosine <=> AMP. ATP + Adenosine <=> ADP + AMP (R00185, EC 2.7.1.20). Catalysed by adenosine kinase: HQN60_05220.
- Adenosine <=> Adenine. Adenosine + Orthophosphate <=> Adenine + alpha-D-Ribose 1-phosphate (R01561, EC 2.4.2.1). Catalysed by purine-nucleoside/S-methyl-5'-thioadenosine phosphorylase / adenosine deaminase: pgeF; purine/pyrimidine-nucleoside phosphorylase: HQN60_09995.
- Xanthine => Xanthosine 5'-phosphate. Xanthosine 5'-phosphate + Diphosphate <=> Xanthine + 5-Phospho-alpha-D-ribose 1-diphosphate (R02142, EC 2.4.2.8). Catalysed by hypoxanthine phosphoribosyltransferase: HQN60_13345.
- Xanthosine 5'-phosphate => Xanthosine. Xanthosine 5'-phosphate + H2O <=> Xanthosine + Orthophosphate (R02719, EC 3.1.3.5). Catalysed by 5'-nucleotidase: HQN60_11620; 5'-nucleotidase: HQN60_01415; 5'/3'-nucleotidase: surE.
- Xanthosine <=> Xanthine. Xanthosine + Orthophosphate <=> Xanthine + alpha-D-Ribose 1-phosphate (R02297, EC 2.4.2.1). Catalysed by purine/pyrimidine-nucleoside phosphorylase: HQN60_09995.
- ATP => dATP. ATP + Formate <=> dATP + CO2 + H2O (R11634, EC 1.1.98.6). Catalysed by ribonucleoside-triphosphate reductase (formate): nrdD (HQN60_08430).
- GTP => dGTP. GTP + Formate <=> dGTP + CO2 + H2O (R11633, EC 1.1.98.6). Catalysed by ribonucleoside-triphosphate reductase (formate): nrdD.
- UTP => UMP. UTP + H2O <=> UMP + Diphosphate (R00662, EC 3.6.1.-). Catalysed by nucleoside triphosphate pyrophosphatase: maf; UTP pyrophosphatase: HQN60_13975.
- UTP => dUTP. UTP + Formate <=> dUTP + CO2 + H2O (R11635, EC 1.1.98.6). Catalysed by ribonucleoside-triphosphate reductase (formate): nrdD.
- CTP => CMP. CTP + H2O <=> CMP + Diphosphate (R00515, EC 3.6.1.-). Catalysed by nucleoside triphosphate pyrophosphatase: maf.
- CTP => dCTP. CTP + Formate <=> dCTP + CO2 + H2O (R11636, EC 1.1.98.6). Catalysed by ribonucleoside-triphosphate reductase (formate): nrdD.
- XTP => Xanthosine 5'-phosphate. XTP + H2O <=> Xanthosine 5'-phosphate + Diphosphate (R02720, EC 3.6.1.66). Catalysed by XTP/dITP diphosphohydrolase: rdgB (HQN60_00180).
- dIDP <=> dITP. ATP + dIDP <=> ADP + dITP (R03530, EC 2.7.4.6). Catalysed by nucleoside-diphosphate kinase: ndk.
- dITP => 2'-Deoxyinosine 5'-phosphate. dITP + H2O <=> 2'-Deoxyinosine 5'-phosphate + Diphosphate (R03531, EC 3.6.1.66). Catalysed by XTP/dITP diphosphohydrolase: rdgB.
- 2'-Deoxyinosine 5'-phosphate => Deoxyinosine. 2'-Deoxyinosine 5'-phosphate + H2O <=> Deoxyinosine + Orthophosphate (R12958, EC 3.1.3.5). Catalysed by 5'-nucleotidase: HQN60_11620; 5'-nucleotidase: HQN60_01415; 5'/3'-nucleotidase: surE.
- IDP <=> ITP. ATP + IDP <=> ADP + ITP (R00722, EC 2.7.4.6). Catalysed by nucleoside-diphosphate kinase: ndk.
- dAMP <=> dADP. ATP + dAMP <=> ADP + dADP (R01547, EC 2.7.4.3). Catalysed by adenylate kinase: adk.
- dAMP => Deoxyadenosine. dAMP + H2O <=> Deoxyadenosine + Orthophosphate (R02088, EC 3.1.3.5). Catalysed by 5'-nucleotidase: HQN60_11620; 5'-nucleotidase: HQN60_01415; 5'/3'-nucleotidase: surE.

This pathway is Nucleotide metabolism - Deefgea piscis.
KEGG pathway dee01232
Class: Pathway map

## Modules complete in this genome
- Adenine ribonucleotide biosynthesis, IMP => ADP,ATP (M00049)
- Guanine ribonucleotide biosynthesis, IMP => GDP,GTP (M00050)
- Pyrimidine ribonucleotide biosynthesis, UMP => UDP/UTP,CDP/CTP (M00052)
- Deoxyribonucleotide biosynthesis, ADP/GDP/CDP/UDP => dATP/dGTP/dCTP/dUTP (M00053)
- Pyrimidine deoxyribonucleotide biosynthesis, UDP => dTTP (M00938)
